blankName (SysBioChalmers/Yarrowia_Multifactor): One carbon pool by folate
Organism: Yarrowia lipolytica CLIB122
29 reactions and 11 genes.

1. 5-formethyltetrahydrofolate cyclo-ligase (84)
   ATP + 5-formyltetrahydrofolic acid -> ADP + 5,10-methenyl-THF + phosphate  (cytoplasm)
   Genes: YALI0D01309g

2. methenyltetrahydrofolate cyclohydrolase (725_EXP_1)
   5,10-methenyl-THF + H2O -> H+_p+1 + 10-formyl-THF  (cytoplasm)
   Genes: YALI0E01056g

3. methenyltetrahydrofolate cyclohydrolase (reversible) (725_REV_EXP_1)
   H+_p+1 + 10-formyl-THF -> 5,10-methenyl-THF + H2O  (cytoplasm)
   Genes: YALI0E01056g

4. methenyltetrahydrofolate cyclohydrolase (725_EXP_2)
   5,10-methenyl-THF + H2O -> H+_p+1 + 10-formyl-THF  (cytoplasm)
   Genes: YALI0F30745g

5. methenyltetrahydrofolate cyclohydrolase (reversible) (725_REV_EXP_2)
   H+_p+1 + 10-formyl-THF -> 5,10-methenyl-THF + H2O  (cytoplasm)
   Genes: YALI0F30745g

6. methylenetetrahydrofolate dehydrogenase (NADP) (reversible) (732_REV_EXP_1)
   5,10-methenyl-THF + NADPH -> 5,10-methylenetetrahydrofolate + NADP(+)  (cytoplasm)
   Genes: YALI0E01056g

7. methylenetetrahydrofolate dehydrogenase (NAD) (731)
   NAD + 5,10-methylenetetrahydrofolate -> H+_p+1 + NADH + 5,10-methenyl-THF  (cytoplasm)
   Genes: YALI0B12078g

8. 5,10-methylenetetrahydrofolate reductase (NADPH) (80_EXP_1)
   2 H+_p+1 + 5,10-methylenetetrahydrofolate + NADPH -> 5-methyltetrahydrofolate + NADP(+)  (cytoplasm)
   Genes: YALI0B14465g

9. methylenetetrahydrofolate dehydrogenase (NADP) (732_EXP_1)
   5,10-methylenetetrahydrofolate + NADP(+) -> 5,10-methenyl-THF + NADPH  (cytoplasm)
   Genes: YALI0E01056g

10. methylenetetrahydrofolate dehydrogenase (NADP) (reversible) (732_REV_EXP_2)
   5,10-methenyl-THF + NADPH -> 5,10-methylenetetrahydrofolate + NADP(+)  (cytoplasm)
   Genes: YALI0F30745g

11. methylenetetrahydrofolate dehydrogenase (NADP) (732_EXP_2)
   5,10-methylenetetrahydrofolate + NADP(+) -> 5,10-methenyl-THF + NADPH  (cytoplasm)
   Genes: YALI0F30745g

12. phosphoribosylglycinamide formyltransferase 1 (iYL0459)
   5,10-methenyl-THF + H2O + 5-phospho-ribosyl-glycineamide -> 2 H+_p+1 + 5'-phosphoribosyl-N-formylglycineamide + THF  (cytoplasm)
   Genes: YALI1D03865g

13. 5,10-methylenetetrahydrofolate reductase (NADPH) (80_EXP_2)
   2 H+_p+1 + 5,10-methylenetetrahydrofolate + NADPH -> 5-methyltetrahydrofolate + NADP(+)  (cytoplasm)
   Genes: YALI0B00572g

14. dihydrofolate:NADP+ oxidoreductase (R02236)
   NADP(+) + dihydrofolic acid -> H+_p+1 + NADPH + THF  (cytoplasm)
   Genes: YALI0C19712g Closed in the default model.

15. formate-tetrahydrofolate ligase (446_EXP_1)
   ATP + formate + THF -> ADP + phosphate + 10-formyl-THF  (cytoplasm)
   Genes: YALI0E01056g

16. formate-tetrahydrofolate ligase (446_EXP_2)
   ATP + formate + THF -> ADP + phosphate + 10-formyl-THF  (cytoplasm)
   Genes: YALI0F30745g

17. tetrahydrofolate aminomethyltransferase (1030)
   H2O + 5,10-methenyl-THF -> H+_p+1 + 5-formyltetrahydrofolic acid  (mitochondrion)
   Genes: YALI0F02849g

18. methenyltetrahydrifikate cyclohydrolase (reversible) (724_REV_EXP_1)
   H+_p+1 + 10-formyl-THF -> H2O + 5,10-methenyl-THF  (mitochondrion)
   Genes: YALI0E01056g

19. methenyltetrahydrifikate cyclohydrolase (724_EXP_1)
   H2O + 5,10-methenyl-THF -> H+_p+1 + 10-formyl-THF  (mitochondrion)
   Genes: YALI0E01056g

20. methenyltetrahydrifikate cyclohydrolase (reversible) (724_REV_EXP_2)
   H+_p+1 + 10-formyl-THF -> H2O + 5,10-methenyl-THF  (mitochondrion)
   Genes: YALI0F30745g

21. methenyltetrahydrifikate cyclohydrolase (724_EXP_2)
   H2O + 5,10-methenyl-THF -> H+_p+1 + 10-formyl-THF  (mitochondrion)
   Genes: YALI0F30745g

22. methionyl-tRNA formyltransferase (728)
   10-formyl-THF + Met-tRNA(Met)_C20H30N6O11PSR(C5H8O6PR)n -> THF + H+_p+1 + fMet-tRNA(fMet)  (mitochondrion)
   Genes: YALI0F06820g

23. formate-tetrahydrofolate ligase (447_EXP_1)
   THF + ATP + formate -> ADP + 10-formyl-THF + phosphate  (mitochondrion)
   Genes: YALI0E01056g

24. formate-tetrahydrofolate ligase (447_EXP_2)
   THF + ATP + formate -> ADP + 10-formyl-THF + phosphate  (mitochondrion)
   Genes: YALI0F30745g

25. methylenetetrahydrofolate dehydrogenase (NADP) (reversible) (733_REV_EXP_1)
   NADPH + 5,10-methenyl-THF -> 5,10-methylenetetrahydrofolate + NADP(+)  (mitochondrion)
   Genes: YALI0E01056g

26. methylenetetrahydrofolate dehydrogenase (NADP) (733_EXP_1)
   5,10-methylenetetrahydrofolate + NADP(+) -> NADPH + 5,10-methenyl-THF  (mitochondrion)
   Genes: YALI0E01056g

27. methylenetetrahydrofolate dehydrogenase (NADP) (reversible) (733_REV_EXP_2)
   NADPH + 5,10-methenyl-THF -> 5,10-methylenetetrahydrofolate + NADP(+)  (mitochondrion)
   Genes: YALI0F30745g

28. methylenetetrahydrofolate dehydrogenase (NADP) (733_EXP_2)
   5,10-methylenetetrahydrofolate + NADP(+) -> NADPH + 5,10-methenyl-THF  (mitochondrion)
   Genes: YALI0F30745g

29. dihydrofolate:NADP+ oxidoreductase (R02236_1)
   NADP(+) + dihydrofolic acid -> THF + NADPH + H+_p+1  (mitochondrion)
   Genes: YALI0C12771g Closed in the default model.

Genes: YALI0F02849g, YALI0E01056g, YALI0F30745g, YALI0F06820g, YALI0B12078g, YALI0B14465g, YALI0B00572g, YALI0D01309g, YALI0C19712g, YALI0C12771g, YALI1D03865g